One subsystem of Path2Models BMID000000142269, a genome-scale metabolic model of Serratia marcescens WW4: 2 reactions and 4 genes.
The model assigns no subsystems; reactions are grouped by the KEGG pathway of their KEGG reaction, so a group may be only a fragment of its pathway. Arrows are two-way because the pipeline did not curate directions.

reaction | equation | compartment | EC | gene rule | PMID
D-alanine:D-alanine ligase (ADP-forming) | H(+) + D-alanyl-D-alanine + ADP + phosphate <-> 2 D-alanine zwitterion + ATP | intracellular | 6.3.2.4 | SMWW4_v1c07490 or SMWW4_v1c13450 | -
alanine racemase | D-alanine zwitterion <-> L-alanine zwitterion | intracellular | 5.1.1.1 | SMWW4_v1c27550 or SMWW4_v1c44170 | -

Subsystem: D-Alanine metabolism